One subsystem of AGORA2 Helicobacter pylori Hp H 6, a genome-scale metabolic model of Helicobacter pylori Hp H 6, version 2.01: 10 reactions and 12 genes.
Reactions are grouped by the subsystem they have in other AGORA2 strains.

reaction | equation | compartment | EC | gene rule | PMID
3-deoxy-D-arabino-heptulosonate 7-phosphate synthetase | D-Erythrose 4-phosphate + H2O + Phosphoenolpyruvate -> 2-Dehydro-3-deoxy-D-arabino-heptonate 7-phosphate + phosphate | cytoplasm | 4.1.2.15 | unknown gene and AYS12_RS01080 and unknown gene | -
3-dehydroquinate synthase | 2-Dehydro-3-deoxy-D-arabino-heptonate 7-phosphate -> 3-Dehydroquinate + phosphate | cytoplasm | 4.2.3.4 | WP_001156136.1 or AYS12_RS01840 | -
3-dehydroquinate dehydratase, irreversible | 3-Dehydroquinate -> 3-Dehydroshikimate + H2O | cytoplasm | 4.2.1.10 | AYS12_RS02455 or WP_000699284.1 | -
shikimate dehydrogenase | 3-Dehydroshikimate + H+ + NADPH <-> NADP+ + Shikimate | cytoplasm | 1.1.1.25 | AYS12_RS06675 or WP_000769582.1 | -
shikimate kinase | ATP + Shikimate -> ADP + H+ + Shikimate 5-phosphate | cytoplasm | 2.7.1.71 | 992061.3.261_1.peg | -
3-phosphoshikimate 1-carboxyvinyltransferase | Phosphoenolpyruvate + Shikimate 5-phosphate <-> 5-O-(1-Carboxyvinyl)-3-phosphoshikimate + phosphate | cytoplasm | 2.5.1.19 | 992061.3.1222_6.peg | -
chorismate synthase | 5-O-(1-Carboxyvinyl)-3-phosphoshikimate -> chorismate + phosphate | cytoplasm | 4.2.3.5 | 992061.3.776_9.peg | -
chorismate mutase | chorismate -> Prephenate | cytoplasm | 5.4.99.5 | 992061.3.405_10.peg | -
L-arogenate:2-oxoglutarate aminotransferase | L-Arogenate + Oxaloacetate <-> L-aspartate + Prephenate | cytoplasm | 2.6.1.57 | 992061.3.784_21.peg | -
Phenylalanine Transaminase | 2-Oxoglutarate + L-phenylalanine <-> L-glutamate + keto-phenylpyruvate | cytoplasm | 2.6.1.1, 2.6.1.42, 2.6.1.5, 2.6.1.57, 2.6.1.58, 2.6.1.9 | 992061.3.784_21.peg | -

Subsystem: Phenylalanine metabolism